2014_08_27_model (marichards/methanococcus): Purine metabolism
Organism: an organism or community that the file does not name
31 reactions and 24 genes.
The model file names no subsystems; reactions are grouped by the subsystem or pathway that their identifiers have in BiGG, VMH, KEGG or MetaCyc, so a group may be only a fragment of its pathway.

1. Ribonucleotide reductase: ATP (rxn05232_c0), EC 1.17.4.2
   Reduced thioredoxin + ATP → Oxidized thioredoxin + H2O + dATP  (cytosol)
   Genes: mmp0227

2. ATP:nucleoside-diphosphate phosphatransferase (rxn00839_c0), EC 2.7.4.6
   ATP + dADP ⇌ ADP + dATP  (cytosol)
   Genes: mmp0283

3. ATP:inosine 5'-phosphotransferase (rxn00835_c0), EC 2.7.1.73
   ATP + Inosine ⇌ ADP + IMP  (cytosol)
   Genes: mmp0418

4. IMP 1,2-hydrolase (decyclizing) (rxn00832_c0), EC 2.1.2.3, 3.5.4.10
   H2O + IMP ⇌ FAICAR  (cytosol)
   Genes: mmp1373 or mmp1310

5. IMP:NAD+ oxidoreductase (rxn00834_c0), EC 1.1.1.205
   H2O + NAD + IMP ⇌ H + NADH + XMP  (cytosol)
   Genes: mmp0133

6. Xanthosine-5'-phosphate:L-glutamine amido-ligase (AMP-forming) (rxn00917_c0), EC 6.3.5.2
   H2O + ATP + L-Glutamine + XMP → H + PPi + L-Glutamate + AMP + GMP  (cytosol)
   Genes: mmp0894 and mmp1445

7. ATP:inosine 5'-phosphotransferase (rxn00914_c0), EC 2.7.1.73
   ATP + Guanosine ⇌ ADP + GMP  (cytosol)
   Genes: mmp0418

8. IMP:L-aspartate ligase (GDP-forming) (rxn00838_c0), EC 6.3.4.4
   L-Aspartate + GTP + IMP → 2 H + Phosphate + Adenylosuccinate + GDP  (cytosol)
   Genes: mmp1432

9. N6-(1,2-Dicarboxyethyl)AMP AMP-lyase (rxn00800_c0), EC 4.3.2.2
   Adenylosuccinate ⇌ Fumarate + AMP  (cytosol)
   Genes: mmp0971

10. 1-(5'-Phosphoribosyl)-5-amino-4-(N-succinocarboxamide)-imidazole (rxn03136_c0), EC 4.3.2.2
   SAICAR ⇌ Fumarate + AICAR  (cytosol)
   Genes: mmp0971

11. 10-Formyltetrahydrofolate:5'-phosphoribosyl-5-amino-4- (rxn03137_c0), EC 2.1.2.3
   AICAR + 10-Formyltetrahydrofolate → FAICAR + Tetrahydrofolate  (cytosol)

12. 10-Formyltetrahydrofolate:5'-phosphoribosylglycinamide (rxn03004_c0), EC 2.1.2.2
   H + N-Formyl-GAR + Tetrahydrofolate → GAR + 10-Formyltetrahydrofolate  (cytosol)
   Genes: mmp0178 or mmp0179

13. 1-(5-Phosphoribosyl)-5-amino-4-carboxyimidazole:L-aspartate ligase (rxn03147_c0), EC 6.3.2.6
   5'-Phosphoribosyl-4-carboxy-5-aminoimidazole + ATP + L-Aspartate → 2 H + Phosphate + ADP + SAICAR  (cytosol)
   Genes: mmp0540

14. 5'-Phosphoribosylformylglycinamide:L-glutamine amido-ligase (rxn03084_c0), EC 6.3.5.3
   H2O + ATP + L-Glutamine + N-Formyl-GAR → H + Phosphate + ADP + 5'-Phosphoribosylformylglycinamidine + L-Glutamate  (cytosol)
   Genes: mmp0178 and (mmp0179 or mmp0882) and mmp0179

15. 2-(Formamido)-N1-(5-phosphoribosyl)acetamidine cyclo-ligase (rxn02937_c0), EC 6.3.3.1
   ATP + 5'-Phosphoribosylformylglycinamidine ⇌ H + Phosphate + ADP + AIR  (cytosol)
   Genes: mmp1254 or mmp0882

16. ADPribose ribophosphohydrolase (rxn00775_c0), EC 3.6.1.-, 3.6.1.13, 3.6.1.21
   H2O + ADPribose → ribose-5-phosphate + AMP  (cytosol)
   Genes: mmp0339

17. 5'-Inosinate phosphoribohydrolase (rxn00833_c0), EC 3.2.2.12
   ribose-5-phosphate + HYXN → H2O + IMP  (cytosol)

18. ATP:nucleoside-diphosphate phosphatransferase (rxn00515_c0), EC 2.7.4.6
   ATP + IDP ⇌ ADP + ITP  (cytosol)
   Genes: mmp0283

19. Ribonucleotide reductase: GTP (rxn05234_c0), EC 1.17.4.2
   Reduced thioredoxin + GTP → Oxidized thioredoxin + H2O + dGTP  (cytosol)
   Genes: mmp0227

20. ATP:nucleoside-diphosphate phosphatransferase (rxn01353_c0), EC 2.7.4.6
   ATP + dGDP ⇌ ADP + dGTP  (cytosol)
   Genes: mmp0283

21. 5-Phosphoribosylamine:pyrophosphate phosphoribosyltransferase (rxn00790_c0), EC 2.4.2.14
   H2O + L-Glutamine + PRPP → PPi + L-Glutamate + 5-Phosphoribosylamine  (cytosol)
   Genes: mmp1146

22. 5-Phospho-D-ribosylamine:glycine ligase (ADP-forming) (rxn02895_c0), EC 6.3.4.13
   ATP + Glycine + 5-Phosphoribosylamine → H + Phosphate + ADP + GAR  (cytosol)
   Genes: mmp0392

23. 1-(5-Phospho-D-ribosyl)-5-amino-4-imidazolecarboxylate carboxy-lyase (rxn02938_c0), EC 4.1.1.21
   H + 5'-Phosphoribosyl-4-carboxy-5-aminoimidazole → CO2 + AIR  (cytosol)
   Genes: mmp0282

24. AMP:pyrophosphate phosphoribosyltransferase (rxn00139_c0), EC 2.4.2.7, 2.4.2.8
   Adenine + PRPP → PPi + AMP  (cytosol)
   Genes: mmp0660 or mmp0145

25. ATP pyrophosphate-lyase (cyclizing) (rxn00065_c0), EC 4.6.1.1
   ATP → PPi + cAMP  (cytosol)
   Genes: mmp1064 or mmp1120

26. ATP:nucleoside-diphosphate phosphatransferase (rxn00237_c0), EC 2.7.4.6
   ATP + GDP ⇌ ADP + GTP  (cytosol)
   Genes: mmp0283

27. ATP phosphohydrolase (protein-secreting) (rxn00062_c0), EC 3.6.1.15, 3.6.1.3, 3.6.1.5
   H2O + ATP → H + Phosphate + ADP  (cytosol)

28. rxn04457 (rxn04457_c0)
   H + 5-Hydroxy-2-oxo-4-ureido-2_5-dihydro-1H-imidazole-5-carboxylate → CO2 + R-Allantoin  (cytosol)

29. rxn04456 (rxn04456_c0), EC 4.1.1.-
   H + 5-Hydroxy-2-oxo-4-ureido-2_5-dihydro-1H-imidazole-5-carboxylate → CO2 + Allantoin  (cytosol)

30. ATP:sulfate adenylyltransferase (rxn00379_c0), EC 2.7.7.4
   H + ATP + Sulfate → PPi + APS  (cytosol)
   Genes: mmp0941

31. ATP:adenosine 5'-phosphotransferase (rxn00134_c0), EC 2.7.1.20, 2.7.1.74
   ATP + Adenosine → ADP + AMP  (cytosol)
   Genes: mmp0418